One subsystem of iCN718 strain model 470.1579, a genome-scale metabolic model of Acinetobacter baumannii strain 470.1579: 9 reactions and 7 genes.

reaction | equation | compartment | EC | gene rule | PMID
Methylenetetrahydrofolate dehydrogenase (NADP) | 5,10-Methylenetetrahydrofolate + Nicotinamide adenine dinucleotide phosphate <-> 5,10-Methenyltetrahydrofolate + Nicotinamide adenine dinucleotide phosphate - reduced | cytosol | 1.5.1.5 | ABAYE0812 | -
Methenyltetrahydrofolate cyclohydrolase | H2O + 5,10-Methenyltetrahydrofolate -> 10-Formyltetrahydrofolate + H+ | cytosol | 1.5.1.15, 3.5.4.9 | ABAYE0812 | -
Methenyltetrahydrofolate cyclohydrolase | H2O + 5,10-Methenyltetrahydrofolate <-> 10-Formyltetrahydrofolate | cytosol | 1.5.1.15, 3.5.4.9 | ABAYE0812 | -
Formyltetrahydrofolate deformylase | 10-Formyltetrahydrofolate + H2O -> Formate + H+ + 5,6,7,8-Tetrahydrofolate | cytosol | 3.5.1.10 | ABAYE3322 | -
Dihydrofolate reductase | 7,8-Dihydrofolate + H+ + Nicotinamide adenine dinucleotide phosphate - reduced <-> Nicotinamide adenine dinucleotide phosphate + 5,6,7,8-Tetrahydrofolate | cytosol | 1.5.1.3 | ABAYE3315 or ABAYE3644 | -
5 10 methylenetetrahydrofolatereductase  NADPH | 2 H+ + 5,10-Methylenetetrahydrofolate + Nicotinamide adenine dinucleotide phosphate - reduced -> 5-Methyltetrahydrofolate + Nicotinamide adenine dinucleotide phosphate | cytosol | 1.5.1.20 | ABAYE1141 or ABAYE1792 | -
5,10-methylenetetrahydrofolate reductase (NADH) | 2 H+ + 5,10-Methylenetetrahydrofolate + Nicotinamide adenine dinucleotide - reduced <-> 5-Methyltetrahydrofolate + Nicotinamide adenine dinucleotide | cytosol | 1.5.1.20 | ABAYE1141 or ABAYE1792 | -
Thymidylate synthase | DUMP C9H11N2O8P + 5,10-Methylenetetrahydrofolate -> 7,8-Dihydrofolate + DTMP C10H13N2O8P | cytosol | 2.1.1.45 | ABAYE3314 | -
Dihydrofolate reductase (NAD+) | 7,8-Dihydrofolate + H+ + Nicotinamide adenine dinucleotide - reduced -> Nicotinamide adenine dinucleotide + 5,6,7,8-Tetrahydrofolate | cytosol | 1.5.1.3 | ABAYE3315 or ABAYE3644 | -

Subsystem: One carbon pool by folate